Sphingolipid metabolism in Homo sapiens
Subsystem of blankName (saracardoso/Metabolic_Models), a genome-scale metabolic model of Homo sapiens. It holds 120 reactions and 134 genes.

reaction | equation | compartment | EC | gene rule | PMID
MAR00738 | H+ + palmitoyl-CoA + serine -> 3-dehydrosphinganine + CO2 + CoA | cytosol | 2.3.1.50 | SPTLC1 and SPTLC2 and SPTLC3 | 17023427, 9363775, 17331073, 11242114, 10722674, 12704216, 1317856
MAR00741 | 3-dehydrosphinganine + H+ + NADPH -> NADP+ + sphinganine | cytosol | 1.1.1.102 | KDSR | 15328338, 1317856
MAR00744 | ATP + sphinganine -> ADP + H+ + sphinganine-1-phosphate | cytosol | 2.7.1.91 | SPHK2 or DBP or SPHK1 | 10947957, 10751414, 10802064, 11410609, 2061324
MAR00746 | H2O + sphinganine-1-phosphate -> Pi + sphinganine | cytosol | 3.1.3.4 | PLPP1 or LPIN2 or LPIN3 or LPIN1 or PLPP2 or PLPP3 | 12411432, 12815058, 7575445 Closed in the default model.
MAR00750 | sphinganine + acyl-CoA pool -> CoA + dihydroceramide pool + H+ | cytosol | 2.3.1.24 | CERS4 or CERS5 or CERS2 or CERS3 or CERS6 or CERS1 | 16793762, 16100120, 18165233, 1317856, 9655376 Closed in the default model.
MAR00753 | dihydroceramide pool + H2O <-> sphinganine + fatty acid pool | cytosol | 3.5.1.23 | ACER3 or ASAH1 or ACER1 or ACER2 or ASAH2 | 12133002, 4475632, 5810070
MAR00754 | dihydroceramide pool + H+ + NADPH + O2 -> ceramide pool + 2 H2O + NADP+ | cytosol | 1.14.-.- | DEGS1 or DEGS2 | 11937514, 9188692, 16137923, 9312549, 9677340, 8449895, 10880336, 10722759, 11937514, 8449895, 11937514, 10722759, 11937514, 8449895, 10880336, 10722759, 10880336 Closed in the default model.
MAR00736 | ceramide pool + PC-LD pool -> 1,2-diacylglycerol-LD-PC pool + SM pool | cytosol | 2.7.8.27 | SGMS2 or SGMS1 | 17449912, 14685263, 19233134, 4339164, 4817756, 17982138 Closed in the default model.
MAR00795 | H2O + SM pool -> ceramide pool + H+ + phosphocholine | cytosol | 3.1.4.12 | SMPD3 or SMPD2 or SMPD4 or SMPD1 or ENPP7 | 10823942, 12885774, 37279 Closed in the default model.
MAR00758 | ceramide pool + CoA + H+ -> sphingosine + acyl-CoA pool | cytosol | 2.3.1.24 | CERS4 or CERS5 or CERS2 or CERS3 or CERS6 or CERS1 | 17713573, 1317856, 9655376
MAR00773 | ATP + sphingosine -> ADP + H+ + sphingosine-1-phosphate | cytosol | 2.7.1.91 | SPHK2 or DBP or SPHK1 | 10947957, 10751414, 10802064, 11410609, 2061324
MAR00775 | H2O + sphingosine-1-phosphate -> Pi + sphingosine | cytosol | 3.1.3.4 | PLPP1 or LPIN2 or LPIN3 or LPIN1 or PLPP2 or PLPP3 | 9705349 Closed in the default model.
MAR00779 | sphingosine-1-phosphate -> ethanolamine-phosphate + hexadecenal | cytosol | 4.1.2.27 | SGPL1 | 18558101, 11018465, 2061324, 5432798
MAR00748 | ethanolamine-phosphate + hexadecanal -> sphinganine-1-phosphate | cytosol | 4.1.2.27 | SGPL1 | 8558101, 11018465, 2061324, 5432798
MAR00781 | H+ + hexadecenal + NADPH -> hexadecanal + NADP+ | cytosol | 1.3.1.27 | - | -
MAR00760 | ATP + ceramide pool -> ADP + ceramide-1P pool + H+ | cytosol | 2.7.1.138 | CERK | 11956206
MAR00767 | ceramide-1P pool + H2O -> ceramide pool + Pi | cytosol | 3.1.3.4 | PLPP1 or LPIN2 or PLPPR2 or PLPPR4 or PLPPR3 or LPIN3 or LPIN1 or PLPP2 or PLPP5 or PLPP3 or PLPP4 | 8403799
MAR00761 | ceramide pool + UDP-glucose -> glucosylceramide pool + H+ + UDP | cytosol | 2.4.1.80 | UGCG | 10856719
MAR00762 | glucosylceramide pool + H2O -> ceramide pool + glucose | cytosol | 3.2.1.45 | GBA2 or GBA1 or GBA3 | 12133002, 4475632, 5810070 Closed in the default model.
Ceramide Diffusion | ceramide pool [extracellular] <-> ceramide pool [cytosol] | several | - | - | -
MAR08245 | H2O + SM pool -> sphingosylphosphorylcholine + fatty acid pool | cytosol | - | - | - Closed in the default model.
MAR08246 | H2O + sphingosylphosphorylcholine -> H+ + phosphocholine + sphingosine | cytosol | 3.1.4.12 | SMPD3 or SMPD2 or SMPD4 or SMPD1 or ENPP7 | - Closed in the default model.
MAR08219 | dihydroceramide pool + NADP+ -> ceramide pool + H+ + NADPH | cytosol | - | DEGS1 or DEGS2 | -
MAR08220 | dihydroceramide pool + FAD -> ceramide pool + FADH2 | cytosol | - | DEGS1 or DEGS2 | - Closed in the default model.
RE2675C | dihydroceramide pool + H+ + NADH + O2 -> ceramide pool + 2 H2O + NAD+ | cytosol | - | - | 10722759, 10880336, 11937514, 8449895 Closed in the default model.
MAR00763 | CDP-choline + ceramide pool <-> CMP + H+ + SM pool | endoplasmic reticulum | 2.7.8.3 | - | 10856719, 13610834
MAR00783 | H2O + sphingosine-1-phosphate -> Pi + sphingosine | extracellular | 3.1.3.4 | PLPP1 or PLPP2 or PLPP3 | 9705349 Closed in the default model.
MAR08147 | glucosylceramide pool + UDP-galactose -> H+ + LacCer pool + UDP | Golgi apparatus | 2.4.1.- | B3GNT3 | - Closed in the default model.
MAR08148 | LacCer pool + UDP-galactose -> globotriaosylceramide + H+ + UDP | Golgi apparatus | 2.4.1.228 | A4GALT | -
MAR08149 | globotriaosylceramide + UDP-N-acetyl-D-galactosamine -> globoside + H+ + UDP | Golgi apparatus | 2.4.1.79 | B3GALNT1 | -
MAR08150 | globoside + UDP-galactose -> galactosylgloboside + H+ + UDP | Golgi apparatus | 2.4.1.- | B3GALT5 | -
MAR08151 | galactosylgloboside + UDP-N-acetylglucosamine -> glcnac-gal-globoside + H+ + UDP | Golgi apparatus | 2.4.1.- | B3GNT3 | - Closed in the default model.
MAR08152 | glcnac-gal-globoside + UDP-galactose -> gal-glcnac-gal-globoside + H+ + UDP | Golgi apparatus | 2.4.1.- | B3GNT3 | - Closed in the default model.
MAR08155 | CMP-N-acetylneuraminate + galactosylgloboside -> CMP + H+ + sialyl-galactosylgloboside | Golgi apparatus | 2.4.99.4 | ST3GAL1 or ST3GAL4 or ST3GAL2 | -
MAR08156 | CMP-N-acetylneuraminate + sialyl-galactosylgloboside -> CMP + H+ + sialyl(1,3)-sialyl(2,6)-galactosylgloboside | Golgi apparatus | 2.4.99.- | ST6GALNAC2 | - Closed in the default model.
MAR08159 | CMP-N-acetylneuraminate + sialyl-galactosylgloboside -> CMP + H+ + sialyl(2,3)-sialyl(2,6)-galactosylgloboside | Golgi apparatus | 2.4.99.- | ST6GALNAC2 | - Closed in the default model.
MAR08162 | CMP-N-acetylneuraminate + sialyl-galactosylgloboside -> CMP + disialylgalactosylgloboside + H+ | Golgi apparatus | 2.4.99.8 | ST8SIA1 | -
MAR08221 | galactosylgloboside + GDP-L-fucose -> fucosyl-galactosylgloboside + GDP + H+ | Golgi apparatus | 2.4.1.69 | FUT1 or FUT2 | - Closed in the default model.
MAR08194 | globoside + N-acetylgalactosamine -> beta-GalNAc-globoside + H2O | Golgi apparatus | 2.4.1.- | B3GNT3 | - Closed in the default model.
MAR08198 | globoside + UDP-N-acetyl-D-galactosamine -> alpha-GalNAc-globoside + H+ + UDP | Golgi apparatus | 2.4.1.88 | GBGT1 | - Closed in the default model.
MAR08249 | globotriaosylceramide + UDP-galactose -> galthcrm heparan sulfate + H+ + UDP | Golgi apparatus | 2.4.1.- | B3GNT3 | - Closed in the default model.
MAR08250 | galthcrm heparan sulfate + UDP-galactose -> galgalthcrm heparan sulfate + H+ + UDP | Golgi apparatus | 2.4.1.- | B3GNT3 | - Closed in the default model.
MAR08251 | galgalthcrm heparan sulfate + UDP-galactose -> galgalgalthcrm heparan sulfate + H+ + UDP | Golgi apparatus | 2.4.1.- | B3GNT3 | - Closed in the default model.
MAR08165 | LacCer pool + UDP-N-acetyl-D-galactosamine -> GA2 + H+ + UDP | Golgi apparatus | 2.4.1.92 | B4GALNT1 | - Closed in the default model.
MAR08166 | GA2 + UDP-galactose -> GA1 + H+ + UDP | Golgi apparatus | 2.4.1.62 | B3GALT4 | -
MAR08167 | CMP-N-acetylneuraminate + GA1 -> CMP + GM1b + H+ | Golgi apparatus | 2.4.99.4 | ST3GAL1 or ST3GAL4 or ST3GAL2 | -
MAR08168 | CMP-N-acetylneuraminate + GM1b -> CMP + GD1alpha + H+ | Golgi apparatus | 2.4.99.-, 2.4.99.7 | ST6GALNAC5 or ST6GALNAC4 or ST6GALNAC6 or ST6GALNAC3 | - Closed in the default model.
MAR08169 | CMP-N-acetylneuraminate + GD1alpha -> CMP + GT1aalpha + H+ | Golgi apparatus | 2.4.99.- | ST6GALNAC2 | - Closed in the default model.
MAR08170 | CMP-N-acetylneuraminate + GT1aalpha -> CMP + GQ1balpha + H+ | Golgi apparatus | 2.4.99.- | ST6GALNAC2 | -
MAR08171 | CMP-N-acetylneuraminate + GM1b -> CMP + GD1c + H+ | Golgi apparatus | 2.4.99.- | ST8SIA5 | 9199191
MAR08172 | CMP-N-acetylneuraminate + GA2 -> CMP + GM2alpha + H+ | Golgi apparatus | 2.4.99.- | ST6GALNAC2 | - Closed in the default model.
MAR08173 | GM2alpha + UDP-galactose -> GM1alpha + H+ + UDP | Golgi apparatus | 2.4.1.- | B3GNT3 | - Closed in the default model.
MAR08174 | CMP-N-acetylneuraminate + GM1alpha -> CMP + GD1beta + H+ | Golgi apparatus | 2.4.99.- | ST6GALNAC2 | - Closed in the default model.
MAR08184 | CMP-N-acetylneuraminate + LacCer pool -> CMP + GM3 + H+ | Golgi apparatus | 2.4.99.9 | ST3GAL5 | -
MAR08179 | CMP-N-acetylneuraminate + GM3 -> CMP + GD3 + H+ | Golgi apparatus | - | ST8SIA1 | -
MAR08180 | CMP-N-acetylneuraminate + GD3 -> CMP + GT3 + H+ | Golgi apparatus | 2.4.99.- | ST8SIA5 | 9199191
MAR08192 | GT3 + UDP-N-acetyl-D-galactosamine -> GT2 + H+ + UDP | Golgi apparatus | 2.4.1.92 | B4GALNT1 | -
MAR08187 | GT2 + UDP-galactose -> GT1c + H+ + UDP | Golgi apparatus | 2.4.1.62 | B3GALT4 | -
MAR08176 | CMP-N-acetylneuraminate + GT1c -> CMP + GQ1c + H+ | Golgi apparatus | 2.4.99.- | ST6GALNAC2 | -
MAR08177 | CMP-N-acetylneuraminate + GQ1c -> CMP + GP1c + H+ | Golgi apparatus | 2.4.99.- | ST8SIA5 | 1606358 Closed in the default model.
MAR08183 | CMP-N-acetylneuraminate + GQ1c -> CMP + GP1calpha + H+ | Golgi apparatus | 2.4.99.- | ST8SIA5 | -
MAR08228 | acetyl-CoA + GT3 -> 9-O-acetylated-GT3 + CoA | Golgi apparatus | - | SLC33A1 | -
MAR08191 | GD3 + UDP-N-acetyl-D-galactosamine -> GD2 + H+ + UDP | Golgi apparatus | 2.4.1.92 | B4GALNT1 | -
MAR08186 | GD2 + UDP-galactose -> GD1b + H+ + UDP | Golgi apparatus | 2.4.1.62 | B3GALT4 | -
MAR08189 | CMP-N-acetylneuraminate + GD1b -> CMP + GT1b + H+ | Golgi apparatus | 2.4.99.4 | ST3GAL1 or ST3GAL4 or ST3GAL2 | -
MAR08178 | CMP-N-acetylneuraminate + GT1b -> CMP + GQ1balpha + H+ | Golgi apparatus | 2.4.99.- | ST6GALNAC6 | -
MAR08181 | CMP-N-acetylneuraminate + GT1b -> CMP + GQ1b + H+ | Golgi apparatus | 2.4.99.- | ST8SIA5 | 9199191 Closed in the default model.
MAR08226 | acetyl-CoA + GD3 -> 9-O-acetylated-GD3 + CoA | Golgi apparatus | - | SLC33A1 | -
MAR08190 | GM3 + UDP-N-acetyl-D-galactosamine -> GM2 + H+ + UDP | Golgi apparatus | 2.4.1.92 | B4GALNT1 | - Closed in the default model.
MAR08185 | GM2 + UDP-galactose -> GM1 + H+ + UDP | Golgi apparatus | 2.4.1.62 | B3GALT4 | -
MAR08188 | CMP-N-acetylneuraminate + GM1 -> CMP + GD1a + H+ | Golgi apparatus | 2.4.99.4 | ST3GAL1 or ST3GAL4 or ST3GAL2 | -
MAR08175 | CMP-N-acetylneuraminate + GD1a -> CMP + GT1aalpha + H+ | Golgi apparatus | 2.4.99.- | ST6GALNAC6 | -
MAR08182 | CMP-N-acetylneuraminate + GD1a -> CMP + GT1a + H+ | Golgi apparatus | 2.4.99.- | ST8SIA5 | 9199191 Closed in the default model.
MAR08197 | beta-GalNAc-globoside + H+ + UDP -> globoside + UDP-N-acetyl-D-galactosamine | lysosome | - | - | - Closed in the default model.
MAR08201 | alpha-GalNAc-globoside + H+ + UDP -> globoside + UDP-N-acetyl-D-galactosamine | lysosome | 3.2.1.49 | NAGA | - Closed in the default model.
MAR00786 | H2O + LacCer pool -> galactose + glucosylceramide pool | lysosome | 3.2.1.23 | LCT and GLB1L and GLB1 and TMPPE | - Closed in the default model.
MAR08206 | D-galactosyl-N-acylsphingosine + PAPS -> H+ + PAP + sulfatide galactocerebroside | Golgi apparatus | 2.8.2.11 | GAL3ST1 | -
MAR08209 | H2O + sulfatide galactocerebroside -> D-galactosyl-N-acylsphingosine + H+ + sulfate | lysosome | - | ARSA | -
MAR08210 | D-galactosyl-N-acylsphingosine + H2O -> ceramide pool + galactose | lysosome | 3.2.1.46 | GALC | - Closed in the default model.
MAR08211 | ceramide pool + H2O -> sphingosine + fatty acid pool | lysosome | - | ASAH1 | -
MAR08212 | digalactosylceramide + PAPS -> digalactosylceramidesulfate + H+ + PAP | Golgi apparatus | 2.8.2.11 | GAL3ST1 | - Closed in the default model.
MAR08217 | digalactosylceramide + H2O -> D-galactosyl-N-acylsphingosine + galactose | lysosome | 3.2.1.22 | GLA | -
MAR08224 | acetyl-CoA + GD3 -> 9-O-acetylated-GD3 + CoA | cytosol | - | SLC33A1 | -
MAR08227 | acetyl-CoA + GT3 -> 9-O-acetylated-GT3 + CoA | cytosol | - | SLC33A1 | -
MAR08233 | H2O + sphinganine-1-phosphate -> Pi + sphinganine | endoplasmic reticulum | 3.1.3.- | SGPP1 | -
MAR08235 | H2O + sphingosine-1-phosphate -> Pi + sphingosine | endoplasmic reticulum | 3.1.3.- | SGPP1 | -
MAR08238 | H2O + sphingosine-1-phosphate -> ethanolamine-phosphate + H+ + palmitate | endoplasmic reticulum | 4.1.2.27 | SGPL1 | -
MAR08248 | ceramide pool + UDP-glucose -> glucosylceramide pool + H+ + UDP | endoplasmic reticulum | 2.4.1.80 | UGCG | -
MAR00765 | glucosylceramide pool + UDP-galactose -> H+ + LacCer pool + UDP | endoplasmic reticulum | 2.4.1.- | GLT8D1 or B4GALT7 or PIGV or PIGB or POMGNT1 or B4GALT1 or UGGT2 or GALNTL5 or GALNT7 or B4GALT2 or A4GNT or B4GALT6 or PIGZ or GLT8D2 or B4GALT4 or GCNT7 or STT3A or UGGT1 or B4GALNT3 or PIGM or OGT or GBGT1 or B3GNT7 or B4GALT5 or B4GALT3 or B3GALT2 or B3GALNT2 or POGLUT1 or STT3B or B4GALNT2 or MGAT5B or B3GNT2 or B3GALT1 or FUT9 or POFUT3 or QTGAL or B3GNT4 or B3GNT5 or B3GNT8 or B3GNT3 or FUT7 or B4GALNT4 or B3GALT5 or B3GLCT or ALG1L1P or FUT4 or POFUT4 or B3GNT6 or GLT6D1 or MGAT4D or B3GNT9 or ALG1L2 | 10856719
Beta-1, 4 N-Acetylgalactosaminyltransferase | UDP-N-acetyl-D-galactosamine + Galactosyl Glucosyl Ceramide -> GA2 + H+ + UDP | Golgi apparatus | 2.4.1.92 | B4GALNT1 | 1601877, 8702839
Beta-Galactosidase, Lysosomal | H2O + Ganglioside Gm1 -> galactose + GM2 | lysosome | - | CTSA or GALNS or GLB1 or GM2A or PSAP or NEU1 | - Closed in the default model.
Hexosaminidase A, Lysosomal | GM2 + H2O -> GM3 + N-acetylgalactosamine | lysosome | - | HEXB and GM2A and HEXA | -
Sialidase, Lysosomal (Neu1) | GM3 + H2O -> N-acetylneuraminate + Galactosyl Glucosyl Ceramide | lysosome | - | CTSA and GALNS and GLB1 and NEU1 | -
Beta-Galactosidase, Lysosomal | H2O + GA1 -> galactose + GA2 | lysosome | - | CTSA or GALNS or GLB1 or GM2A or PSAP or NEU1 | -
Hexosaminidase A;Lysosomal Or Hexosaminidase B;Lysosomal | H2O + GA2 -> N-acetylgalactosamine + Galactosyl Glucosyl Ceramide | lysosome | - | (HEXB and GM2A and HEXA) or (HEXB and GM2A) | -
Beta-Galactosidase, Lysosomal | H2O + GD1b -> galactose + GD2 | lysosome | - | GLB1 | -
Hexosaminidase A, Lysosomal | H2O + GD2 -> N-acetylgalactosamine + GD3 | lysosome | - | HEXB and HEXA | -
Alpha-Galactosidase, Lysosomal | globotriaosylceramide + H2O -> galactose + Galactosyl Glucosyl Ceramide | lysosome | - | GLA and PSAP | -
Sialidase, Cytosol (Neu2) | GD1a + H2O -> N-acetylneuraminate + Ganglioside Gm1 | cytosol | - | NEU2 | -
Sialidase, Cytosol (Neu2) | H2O + Ganglioside Gm1 -> GA1 + N-acetylneuraminate | cytosol | - | NEU2 | -
Sialidase, Cytosol (Neu2) | GD1b + H2O -> N-acetylneuraminate + Ganglioside Gm1 | cytosol | - | NEU2 | - Closed in the default model.
Sialidase, Plasma Membrane (Neu3) | GD1c + H2O -> N-acetylneuraminate + GM1b | extracellular | - | - | - Closed in the default model.
Sialidase, Plasma Membrane (Neu3) | H2O + GM1b -> N-acetylneuraminate + GA1 | extracellular | - | NEU3 | - Closed in the default model.
Sialidase, Plasma Membrane (Neu3) | H2O + GD1a -> N-acetylneuraminate + Ganglioside Gm1 | extracellular | - | NEU3 | - Closed in the default model.
Sialidase, Plasma Membrane (Neu3) | GQ1b + H2O -> N-acetylneuraminate + GT1b | extracellular | - | NEU3 | - Closed in the default model.
Sialidase, Plasma Membrane (Neu3) | H2O + GT1b -> N-acetylneuraminate + GD1b | extracellular | - | NEU3 | - Closed in the default model.
Sialidase, Plasma Membrane (Neu3) | H2O + GD1b -> N-acetylneuraminate + Ganglioside Gm1 | extracellular | - | NEU3 | - Closed in the default model.
Sialidase, Plasma Membrane (Neu3) | H2O + GD2 -> GM2 + N-acetylneuraminate | extracellular | - | NEU3 | - Closed in the default model.
Hexosaminidase A, Plasma Membrane | H2O + GM2 -> N-acetylgalactosamine + GM3 | extracellular | - | HEXB and GM2A and HEXA | -
Sialidase, Plasma Membrane (Neu3) | H2O + GM3 -> N-acetylneuraminate + Galactosyl Glucosyl Ceramide | extracellular | - | NEU3 | - Closed in the default model.
Beta-Galactosidase, Plasma Membrane | H2O + Galactosyl Glucosyl Ceramide -> galactose + glucosylceramide pool | extracellular | - | GLB1 | - Closed in the default model.
MAR00766 | galactose + glucosylceramide pool -> H2O + LacCer pool | extracellular | 3.2.1.23 | LCT or GLB1L or GLB1 | 12133002, 4475632, 5810070 Closed in the default model.
Beta-Glucosidase, Plasma Membrane (Gba2) | glucosylceramide pool + H2O -> glucose + ceramide pool | extracellular | - | GBA2 | - Closed in the default model.
Sphingomyelin Synthase 2 | PC-LD pool + ceramide pool -> SM pool + 1,2-diacylglycerol-LD-PC pool | extracellular | - | SGMS2 | - Closed in the default model.
Alpha-N-Acetylneuraminate Alpha-2, 8-Sialyltransferase | GM3 + CMP-N-acetylneuraminate -> CMP + H+ + GD3 | extracellular | - | ST8SIA4 | -
Sialidase, Plasma Membrane (Neu3) | H2O + GD3 -> N-acetylneuraminate + GM3 | extracellular | - | NEU3 | - Closed in the default model.
MAR00735 | ceramide pool + PC-LD pool -> SM pool + 1,2-diacylglycerol-LD-PC pool | Golgi apparatus | 2.7.8.27 | SGMS2 or SGMS1 | 17449912, 14976195, 14685263, 4339164, 4817756
MAR08242 | H2O + SM pool -> ceramide pool + H+ + phosphocholine | Golgi apparatus | 3.1.4.12 | SMPD3 | - Closed in the default model.
Sphingomyelin Synthase | ceramide pool + PC-LD pool -> SM pool + 1,2-diacylglycerol-LD-PC pool | nucleus | - | - | - Closed in the default model.
Neutral Sphingomyelinase | H2O + SM pool -> H+ + ceramide pool + phosphocholine | nucleus | - | SMPD3 | - Closed in the default model.